One subsystem of BPE_RA1 (Devlin-Moyer/macaw), a genome-scale metabolic model of an organism or community that the file does not name: 20 reactions and 34 genes.

- (2S,3R)-3-Hydroxybutane-1,2,3-tricarboxylate <-> Pyruvate + Succinate in the system. (2S,3R)-3-hydroxybutane-1,2,3-tricarboxylate pyruvate-lyase (succinate-forming) (EC 4.1.3.30), encoded by BP0718.
- ATP + CoA + Propanoate <-> ADP + Orthophosphate + Propanoyl-CoA in the system. Propanoate:CoA ligase (ADP-forming) (EC 6.2.1.13), encoded by BP0661 or BP0672 or BP1933 or BP1350 or BP2977.
- NADP+ + Propanoyl-CoA <-> NADPH + H+ + Propenoyl-CoA in the system. propanoyl-CoA:NADP+ 2-oxidoreductase; (EC 1.3.1.84, 1.3.1.-), encoded by BP2864 or BP0777 or BP0659.
- Propanoyl-CoA + Electron-transferring flavoprotein <-> Propenoyl-CoA + Reduced electron-transferring flavoprotein in the system. propanoyl-CoA:electron-transfer flavoprotein 2,3-oxidoreductase (EC 1.3.8.7), encoded by BP1445 or BP0634 or BP3191 or BP0310 or BP0625 or BP0420.
- Orthophosphate + Propanoyl-CoA <-> CoA + Propanoyl phosphate in the system. propanoyl-CoA:phosphate propanoyltransferase (EC 2.3.1.8, 2.3.1.222), encoded by BP1004.
- ATP + Propanoate <-> ADP + Propanoyl phosphate in the system. ATP:propanoate phosphotransferase (EC 2.7.2.1, 2.7.2.15), encoded by BP1003.
- CoA + Propionyladenylate <-> AMP + Propanoyl-CoA in the system. Propionyladenylate:CoA propionyltransferase (EC 6.2.1.1, 6.2.1.17), encoded by BP2409 or BP2377.
- CoA + 2-Methylcitrate <-> H2O + Oxaloacetate + Propanoyl-CoA in the system. propanoyl-CoA:oxaloacetate C-propanoyltransferase (thioester-hydrolysing, 1-carboxyethyl-forming); (EC 2.3.3.5), encoded by BP2368.
- NAD+ + CoA + (S)-Methylmalonate semialdehyde <-> NADH + CO2 + H+ + Propanoyl-CoA in the system. (S)-Methylmalonate semialdehyde:NAD+ oxidoreductase (CoA-propanoylating) (EC 1.2.1.27), encoded by BP2417 or BP1615.
- ATP + Propanoate <-> Diphosphate + Propionyladenylate in the system. ATP:propanoate adenylyltransferase (EC 6.2.1.1, 6.2.1.17), encoded by BP2409 or BP2377.
- Acetate + Acetoacetyl-CoA <-> Acetyl-CoA + Acetoacetate in the system. acetoacetyl-CoA:acetate CoA-transferase (EC 2.8.3.8), encoded by BP1789.
- NADH + H+ + Propanal -> NAD+ + Propane-1-ol in the system. Propane-1,3-diol:NAD+ 1-oxidoreductase (EC 1.1.1.202), encoded by BP2820.
- 2-Methylcitrate -> H2O + (Z)-But-2-ene-1,2,3-tricarboxylate in the system. (2S,3S)-2-hydroxybutane-1,2,3-tricarboxylate hydro-lyase [(Z)-but-2-ene-1,2,3-tricarboxylate-forming] (EC 4.2.1.79), encoded by BP2371.
- (2S,3R)-3-Hydroxybutane-1,2,3-tricarboxylate <-> H2O + (Z)-But-2-ene-1,2,3-tricarboxylate in the system. (2S,3R)-3-Hydroxybutane-1,2,3-tricarboxylate hydro-lyase (EC 4.2.1.99), encoded by BP2021.
- NAD+ + Propan-2-ol <-> NADH + H+ + Acetone in the system. propan-2-ol:NAD+ oxidoreductase (EC 1.1.1.-), encoded by BP2157.
- NADH + H+ + Methylglyoxal -> NAD+ + Hydroxyacetone in the system. hydroxyacetone:NAD+ 1-oxidoreductase (EC 1.1.1.-), encoded by BP1036.
- 2-Methylcitrate -> H2O + 2-Methyl-trans-aconitate in the system. (2S,3S)-2-hydroxybutane-1,2,3-tricarboxylate hydro-lyase (2-methyl-trans-aconitate forming) (EC 4.2.1.117), encoded by BP2014 or BP2369.
- 2-Methyl-trans-aconitate -> (Z)-But-2-ene-1,2,3-tricarboxylate in the system. R11264 (EC 5.2.1.-), encoded by BP2370 or BP0922.
- Thiamin diphosphate + 2-Oxobutanoate -> CO2 + 2-(alpha-Hydroxypropyl)thiamine diphosphate in the system. R10996 (EC 1.2.4.4), encoded by BP0629 or BP0628.
- Enzyme N6-(lipoyl)lysine + 2-(alpha-Hydroxypropyl)thiamine diphosphate -> Thiamin diphosphate + Enzyme N6-(S-propyldihydrolipoyl)lysine in the system. R10997 (EC 1.2.4.4), encoded by BP0629 or BP0628.

Subsystem: Propanoate metabolism